SRR9220617.asm1 (Gibbons-Lab/2021_microbiome_course_data): Central Metabolism
Organism: an organism or community that the file does not name
7 reactions and 12 genes.
The model file names no subsystems; reactions are grouped by the subsystem or pathway that their identifiers have in BiGG, VMH, KEGG or MetaCyc, so a group may be only a fragment of its pathway.

1. 1,3-propanediol dehydrogenase, EC 1.1.1.202
   3-Hydroxypropanal + H+ + NADH ⇌ 1,3-Propanediol + NAD+  (cytosol)
   Genes: k141_179_45

2. Glycerol-3-phosphate dehydrogenase (FAD), EC 1.1.5.3, 1.1.99.5
   FAD + Glycerol 3-phosphate ⇌ Dihydroxyacetone phosphate + FADH2  (cytosol)
   Genes: k141_69_131

3. Isobutyryl-CoA mutase, EC 5.4.99.13
   Butanoyl-CoA ⇌ Isobutyryl-CoA  (cytosol)
   Genes: k141_165_67

4. Inositol 2-dehydrogenase, EC 1.1.1.18
   Myo-Inositol + NAD+ → 2-Inosose + H+ + NADH  (cytosol)
   Genes: k141_51_13

5. 3-oxoacid CoA-transferase (Succinyl-CoA: acetoacetate), EC 2.8.3.5
   Acetoacetate + Succinyl-CoA ⇌ Acetoacetyl-CoA + Succinate  (cytosol)
   Genes: k141_157_29 or k141_165_64 or (k141_157_29 and k141_157_30)

6. Fumarate reductase / succinate dehydrogenase (irreversible) (periplasmic, membrane potential dissipating)
   2 H+ [periplasm] + Menaquinone 8 [cytosol] + Succinate [cytosol] → Fumarate [cytosol] + 2 H+ [cytosol] + Menaquinol 8 [cytosol]
   Genes: k141_98_85

7. Pyruvate,phosphate dikinase., EC 2.7.9.1
   ATP + Phosphate + Pyruvate → AMP + H+ + Phosphoenolpyruvate + Diphosphate  (cytosol)
   Genes: k141_139_106 or k141_139_83 or k141_165_172 or k141_51_92